# Propanoate metabolism - Rhodococcus sp. M8-33
KEGG pathway rhoq00640
Organism: Rhodococcus sp. M8-33 (Prokaryotes > Bacteria > Actinomycetota > Rhodococcus)
Genes are placed on KEGG's reference pathway by orthology. The organism may not use every step.
Only part of this genome's gene assignments is listed here.
Class: Metabolism > Carbohydrate metabolism

## Propanoyl-CoA metabolism, propanoyl-CoA => succinyl-CoA (module M00741, partly present)
1) Propanoyl-CoA => (S)-Methylmalonyl-CoA. Reaction R01859.
2) (S)-Methylmalonyl-CoA <=> (R)-Methylmalonyl-CoA. (R)-Methylmalonyl-CoA <=> (S)-Methylmalonyl-CoA (R02765, EC 5.1.99.1). Catalysed by methylmalonyl-CoA/ethylmalonyl-CoA epimerase: mce (QWW98_00040).
3) (R)-Methylmalonyl-CoA <=> Succinyl-CoA (R00833, EC 5.4.99.2). Catalysed by methylmalonyl-CoA mutase: mutA (QWW98_03170), scpA (QWW98_03175).

## Further reactions
Propenoyl-CoA <=> 3-Hydroxypropionyl-CoA. 3-Hydroxypropionyl-CoA <=> Propenoyl-CoA + H2O (R03045, EC 4.2.1.17). Catalysed by enoyl-CoA hydratase: QWW98_06285, QWW98_27970; 3-hydroxyacyl-CoA dehydrogenase / enoyl-CoA hydratase / 3-hydroxybutyryl-CoA epimerase: QWW98_19600.
(Z)-But-2-ene-1,2,3-tricarboxylate <=> (2S,3R)-3-Hydroxybutane-1,2,3-tricarboxylate. (2S,3R)-3-Hydroxybutane-1,2,3-tricarboxylate <=> (Z)-But-2-ene-1,2,3-tricarboxylate + H2O (R04425, EC 4.2.1.99). Catalysed by aconitate hydratase A / 2-methylisocitrate dehydratase: acnA (QWW98_03090).
(2S,3R)-3-Hydroxybutane-1,2,3-tricarboxylate <=> Succinate. (2S,3R)-3-Hydroxybutane-1,2,3-tricarboxylate <=> Pyruvate + Succinate (R00409, EC 4.1.3.30). Catalysed by isocitrate/methylisocitrate lyase: aceA (QWW98_09545).
Propanoyl-CoA <=> Propionyladenylate. Propionyladenylate + CoA <=> AMP + Propanoyl-CoA (R00926, EC 6.2.1.1, 6.2.1.17). Catalysed by acetyl-CoA synthetase: QWW98_01310; propionyl-CoA synthetase: QWW98_23865.
Propionyladenylate <=> Propanoate. ATP + Propanoate <=> Diphosphate + Propionyladenylate (R01354, EC 6.2.1.1, 6.2.1.17). Catalysed by acetyl-CoA synthetase: QWW98_01310; propionyl-CoA synthetase: QWW98_23865.
Propanoyl phosphate <=> Propanoyl-CoA. Propanoyl-CoA + Orthophosphate <=> Propanoyl phosphate + CoA (R00921, EC 2.3.1.8). Catalysed by phosphate acetyltransferase: pta (QWW98_09955).
Thiamin diphosphate + 2-Oxobutanoate => 2-(alpha-Hydroxypropyl)thiamine diphosphate. 2-Oxobutanoate + Thiamin diphosphate <=> 2-(alpha-Hydroxypropyl)thiamine diphosphate + CO2 (R10996, EC 1.2.4.4). Catalysed by 2-oxoisovalerate dehydrogenase E1 component subunit alpha: pdhA (QWW98_27865).
2-(alpha-Hydroxypropyl)thiamine diphosphate + Enzyme N6-(lipoyl)lysine <=> Enzyme N6-(S-propyldihydrolipoyl)lysine + Thiamin diphosphate (R10997, EC 1.2.4.4). Catalysed by 2-oxoisovalerate dehydrogenase E1 component subunit alpha: pdhA.
Enzyme N6-(dihydrolipoyl)lysine => Enzyme N6-(lipoyl)lysine. Enzyme N6-(dihydrolipoyl)lysine + NAD+ <=> Enzyme N6-(lipoyl)lysine + NADH + H+ (R07618, EC 1.8.1.4). Catalysed by dihydrolipoyl dehydrogenase: lpdA (QWW98_09640), lpdA (QWW98_12290).
beta-Alanine <=> 3-Oxopropanoate. beta-Alanine + 2-Oxoglutarate <=> 3-Oxopropanoate + L-Glutamate (R00908, EC 2.6.1.19). Catalysed by 4-aminobutyrate aminotransferase / (S)-3-amino-2-methylpropionate transaminase / 5-aminovalerate transaminase: gabT (QWW98_11950), gabT (QWW98_16960).
Succinate <=> Succinyl-CoA. ATP + Succinate + CoA <=> ADP + Orthophosphate + Succinyl-CoA (R00405, EC 6.2.1.5). Catalysed by succinyl-CoA synthetase alpha subunit: sucD (QWW98_24375); succinyl-CoA synthetase beta subunit: sucC (QWW98_24370).
